1457233.0 (lanl/friendlyNets): Pyruvate metabolism
Organism: Mucilaginibacter auburnensis
5 reactions and 6 genes.
The model file names no subsystems; reactions are grouped by the subsystem or pathway that their identifiers have in BiGG, VMH, KEGG or MetaCyc, so a group may be only a fragment of its pathway.

reaction | equation | compartment | EC | gene rule | PMID
rxn00251_c0: phosphate:oxaloacetate carboxy-lyase (adding phosphate;phosphoenolpyruvate-forming) | Phosphate + Oxaloacetate + H+ <=> H2O + CO2 + Phosphoenolpyruvate | cytosol | 4.1.1.31 | WP_100340610.1 | -
rxn00500_c0: (R)-Lactate:NAD+ oxidoreductase | NAD + D-Lactate <=> NADH + Pyruvate + H+ | cytosol | 1.1.1.28 | WP_245856842.1 | -
rxn01053_c0: (S)-lactaldehyde:NAD+ oxidoreductase | L-Lactaldehyde + H2O + NAD <=> L-Lactate + NADH + 2 H+ | cytosol | 1.2.1.-, 1.2.1.21, 1.2.1.22 | WP_100341281.1 | -
rxn00227_c0: Acetyl phosphate phosphohydrolase | Acetylphosphate + H2O => Phosphate + Acetate + H+ | cytosol | 3.6.1.7 | WP_100340112.1 | -
rxn00161_c0: (S)-Malate:NADP+ oxidoreductase(oxaloacetate-decarboxylating) | NADP + L-Malate => NADPH + CO2 + Pyruvate | cytosol | 1.1.1.40 | WP_100341240.1 or WP_100340119.1 | -

Genes: WP_100340610.1, WP_245856842.1, WP_100341281.1, WP_100340112.1, WP_100341240.1, WP_100340119.1